SRR9222053.asm1 (Gibbons-Lab/2021_microbiome_course_data): Arginine and proline metabolism
Organism: an organism or community that the file does not name
25 reactions and 12 genes.
The model file names no subsystems; reactions are grouped by the subsystem or pathway that their identifiers have in BiGG, VMH, KEGG or MetaCyc, so a group may be only a fragment of its pathway.

- N2-Acetyl-L-ornithine + H2O → Acetate + Ornithine in the cytosol. Acetylornithine deacetylase (EC 3.5.1.14, 3.5.1.16), encoded by k141_568_97.
- Carbamoyl phosphate + Ornithine ⇌ L-Citrulline + H+ + Phosphate in the cytosol. Ornithine carbamoyltransferase (EC 2.1.3.3), encoded by k141_693_66.
- L-Citrulline + H+ + Phosphate → Carbamoyl phosphate + Ornithine in the cytosol. Ornithine carbamoyltransferase  catabolic, encoded by k141_693_66.
- 2-Oxoglutarate + Ornithine ⇌ L-Glutamate 5-semialdehyde + L-Glutamate in the cytosol. Ornithine transaminase (EC 2.6.1.13), no gene assigned.
- L-Glutamate 5-semialdehyde → 1-Pyrroline-5-carboxylate + H2O + H+ in the cytosol. L-glutamate 5-semialdehyde dehydratase (spontaneous), spontaneous (no gene).
- 1-Pyrroline-5-carboxylate + 2 H+ + NADPH → NADP+ + L-Proline in the cytosol. Pyrroline-5-carboxylate reductase (EC 1.5.1.2), encoded by k141_672_148.
- 1-Pyrroline-5-carboxylate + 2 H+ + NADH → NAD+ + L-Proline in the cytosol. Pyrroline-5-carboxylate reductase(nadh) (EC 1.5.1.2, 1.5.99.8), encoded by k141_672_148.
- ATP + L-Glutamate → ADP + L-Glutamate 5-phosphate in the cytosol. Glutamate 5-kinase (EC 2.7.2.11), encoded by k141_672_146 or k141_672_147.
- L-Glutamate 5-phosphate + H+ + NADPH → L-Glutamate 5-semialdehyde + NADP+ + Phosphate in the cytosol. Glutamate-5-semialdehyde dehydrogenase (EC 1.2.1.41), encoded by k141_672_147.
- L-Glutamate 5-phosphate + H+ + NADH → L-Glutamate 5-semialdehyde + NAD+ + Phosphate in the cytosol. Glutamate 5 semialdehyde dehydrogenase (EC 1.2.1.41), encoded by k141_672_147.
- L-Aspartate + ATP + L-Citrulline → AMP + N(omega)-(L-Arginino)succinate + H+ + Diphosphate in the cytosol. Argininosuccinate synthase (EC 6.3.4.5), no gene assigned.
- N(omega)-(L-Arginino)succinate ⇌ L-Arginine + Fumarate in the cytosol. Argininosuccinate lyase (EC 4.3.2.1), no gene assigned.
- L-Arginine ⇌ D-Arginine in the cytosol. Arginine racemase, encoded by k141_568_116.
- L-Arginine + Pyruvate ⇌ 2-Oxoarginine + L-Alanine in the cytosol. L Arginine pyruvate transaminase (EC 2.6.1.84), encoded by k141_672_190.
- 2 ATP + L-Glutamine + H2O + Bicarbonate → 2 ADP + Carbamoyl phosphate + L-Glutamate + 2 H+ + Phosphate in the cytosol. Carbamoyl-phosphate synthase (glutamine-hydrolysing) (EC 6.3.5.5), encoded by k141_672_218 or k141_672_219 or k141_672_220 or (k141_672_219 and k141_672_220).
- 5-Methylthio-D-ribose + ATP → 5-Methylthio-5-deoxy-D-ribose 1-phosphate + ADP + H+ in the cytosol. 5-methylthioribose kinase (EC 2.7.1.100), no gene assigned.
- 5-Methylthio-5-deoxy-D-ribose 1-phosphate ⇌ 5-Methylthio-5-deoxy-D-ribulose 1-phosphate in the cytosol. 5-methylthioribose-1-phosphate isomerase (EC 5.3.1.23), no gene assigned.
- 5-Methylthio-5-deoxy-D-ribulose 1-phosphate → 2,3-diketo-5-methylthio-1-phosphopentane + H2O in the cytosol. 5-Methylthio-5-deoxy-D-ribulose 1-phosphate dehydratase (EC 4.2.1.109), no gene assigned.
- H2O + NAD+ + Succinic semialdehyde → 2 H+ + NADH + Succinate in the cytosol. Succinate-semialdehyde dehydrogenase (NAD) (EC 1.2.1.16, 1.2.1.24), encoded by k141_554_43.
- H2O + NADP+ + Succinic semialdehyde → 2 H+ + NADPH + Succinate in the cytosol. Succinate-semialdehyde dehydrogenase (NADP) (EC 1.2.1.16, 1.2.1.79), encoded by k141_554_43.
- 2-Oxoglutarate + L erythro 4 Hydroxyglutamate → 4 Hydroxy 2 oxoglutarate + L-Glutamate in the cytosol. L erythro 4 Hydroxyglutamate2 oxoglutarate aminotransferase (EC 2.6.1.23), encoded by k141_195_9 or k141_672_190.
- L 1 Pyrroline 3 hydroxy 5 carboxylate + 2 H+ + NADH → Trans 4 Hydroxy L proline + NAD+ in the cytosol. L hydroxyproline reductase  NAD (EC 1.5.1.12, 1.5.1.2), encoded by k141_672_148.
- L 1 Pyrroline 3 hydroxy 5 carboxylate + 2 H+ + NADPH ⇌ Trans 4 Hydroxy L proline + NADP+ in the cytosol. L hydroxyproline reductase  NADP (EC 1.5.1.12, 1.5.1.2), encoded by k141_672_148.
- Trans 4 Hydroxy L proline + NAD+ ⇌ L 1 Pyrroline 3 hydroxy 5 carboxylate + 2 H+ + NADH in the cytosol. Trans-4-Hydroxy-L-proline:NAD+ 5-oxidoreductase Arginine and proline metabolism EC:1.5.1.2 (EC 1.5.1.12), encoded by k141_672_148.
- L 1 Pyrroline 3 hydroxy 5 carboxylate + 2 H2O + NAD+ → L erythro 4 Hydroxyglutamate + H+ + NADH in the cytosol. L-1-pyrroline-3-hydroxy-5-carboxylate dehydrogenase (EC 1.2.1.88, 1.5.1.12), no gene assigned.

Genes: k141_568_97, k141_568_116, k141_672_190, k141_672_218, k141_672_219, k141_672_220, k141_195_9, k141_672_147, k141_672_146, k141_672_148, k141_693_66, k141_554_43